One subsystem of ecModel of iML1515 (HanhanXioyoge/ECOMAP), a genome-scale metabolic model of Escherichia coli str. K-12 substr. MG1655: 4 reactions.
The model file names no subsystems; reactions are grouped by the subsystem or pathway that their identifiers have in BiGG, VMH, KEGG or MetaCyc, so a group may be only a fragment of its pathway.

1. Methionine oxidation (spontaneous)
   L-Methionine + Hydrogen peroxide -> H2O + L-Methionine Sulfoxide  (cytosol)
   Genes: none (spontaneous)
   MetaNetX MNXR101479

2. Methionine oxidation 2 (spontaneous)
   L-Methionine + Hydrogen peroxide -> H2O + L-methionine-R-sulfoxide  (cytosol)
   Genes: none (spontaneous)
   MetaNetX MNXR101479

3. 4,5-dihydroxy-2,3-pentanedione cyclization (spontaneous)
   4,5-dihydroxy-2,3-pentanedione -> (2R,4S)-2-methyl-2,4-dihydroxydihydrofuran-3-one  (cytosol)
   Genes: none (spontaneous)
   MetaNetX MNXR97442

4. (2R,4S)-2-methyl-2,3,3,4-tetrahydroxytetrahydrofuran synthesis (spontaneous)
   (2R,4S)-2-methyl-2,4-dihydroxydihydrofuran-3-one + H2O -> (2R,4S)-2-methyl-2,3,3,4-tetrahydroxytetrahydrofuran  (cytosol)
   Genes: none (spontaneous)
   MetaNetX MNXR101756

Subsystem: Methionine Metabolism